Pyruvate metabolism in Homo sapiens
Subsystem of ecModel (SysBioChalmers/EnzymeConstrained_humanModels), a genome-scale metabolic model of Homo sapiens. It holds 84 reactions and 32 genes.

- acetaldehyde + H2O + NAD+ -> pmet_HMR_1568 in the cytosol. (arm), encoded by ALDH3B1 or ALDH1A3.
- 6.132e-06 prot_P43353 [extracellular] + pmet_HMR_1568 [cytosol] -> acetate [cytosol] + 2 H+ [cytosol] + NADH [cytosol]. (No1), encoded by ALDH3B1.
- 6.132e-06 prot_P47895 [extracellular] + pmet_HMR_1568 [cytosol] -> acetate [cytosol] + 2 H+ [cytosol] + NADH [cytosol]. (No2), encoded by ALDH1A3.
- malate + NAD+ -> pmet_HMR_4087 in the mitochondria. (arm), encoded by ME2 or ME3.
- pmet_HMR_4087 [mitochondria] + 5.0505e-06 prot_P23368 [extracellular] -> CO2 [mitochondria] + NADH [mitochondria] + pyruvate [mitochondria]. (No1), encoded by ME2.
- ATP [mitochondria] + HCO3- [mitochondria] + pyruvate [mitochondria] + 0.00099206 prot_P11498 [extracellular] -> ADP [mitochondria] + H+ [mitochondria] + OAA [mitochondria] + Pi [mitochondria]. (No1), encoded by PC.
- GTP [mitochondria] + OAA [mitochondria] + 5.144e-06 prot_Q16822 [extracellular] -> CO2 [mitochondria] + GDP [mitochondria] + PEP [mitochondria]. (No1), encoded by PCK2.
- H+ + NADH + pyruvate -> pmet_HMR_4280 in the mitochondria. (arm), encoded by LDHB or LDHA or UEVLD or LDHC.
- 1.0046e-06 prot_P07195 [extracellular] + pmet_HMR_4280 [mitochondria] -> L-lactate [mitochondria] + NAD+ [mitochondria]. (No1), encoded by LDHB.
- L-lactate + NAD+ -> pmet_HMR_4280_REV in the mitochondria. (reversible) (arm), encoded by LDHB or LDHA or UEVLD or LDHC.
- 4.6296e-06 prot_P07195 [extracellular] + pmet_HMR_4280_REV [mitochondria] -> H+ [mitochondria] + NADH [mitochondria] + pyruvate [mitochondria]. (reversible) (No1), encoded by LDHB.
- 4.6296e-06 prot_P00338 [extracellular] + pmet_HMR_4280_REV [mitochondria] -> H+ [mitochondria] + NADH [mitochondria] + pyruvate [mitochondria]. (reversible) (No2), encoded by LDHA.
- 4.6296e-06 prot_Q8IX04 [extracellular] + pmet_HMR_4280_REV [mitochondria] -> H+ [mitochondria] + NADH [mitochondria] + pyruvate [mitochondria]. (reversible) (No3), encoded by UEVLD.
- 4.6296e-06 prot_P07864 [extracellular] + pmet_HMR_4280_REV [mitochondria] -> H+ [mitochondria] + NADH [mitochondria] + pyruvate [mitochondria]. (reversible) (No4), encoded by LDHC.
- 1.0046e-06 prot_P00338 [extracellular] + pmet_HMR_4280 [mitochondria] -> L-lactate [mitochondria] + NAD+ [mitochondria]. (No2), encoded by LDHA.
- 1.0046e-06 prot_Q8IX04 [extracellular] + pmet_HMR_4280 [mitochondria] -> L-lactate [mitochondria] + NAD+ [mitochondria]. (No3), encoded by UEVLD.
- 1.0046e-06 prot_P07864 [extracellular] + pmet_HMR_4280 [mitochondria] -> L-lactate [mitochondria] + NAD+ [mitochondria]. (No4), encoded by LDHC.
- pmet_HMR_4087 [mitochondria] + 5.4466e-06 prot_Q16798 [extracellular] -> CO2 [mitochondria] + NADH [mitochondria] + pyruvate [mitochondria]. (No2), encoded by ME3.
- malate + NADP+ -> pmet_HMR_4089 in the cytosol. (arm), encoded by RWDD2A or ME1.
- pmet_HMR_4089 [cytosol] + 2.0455e-06 prot_Q9UIY3 [extracellular] -> CO2 [cytosol] + NADPH [cytosol] + pyruvate [cytosol]. (No1), encoded by RWDD2A.
- pmet_HMR_4089 [cytosol] + 2.0455e-06 prot_P48163 [extracellular] -> CO2 [cytosol] + NADPH [cytosol] + pyruvate [cytosol]. (No2), encoded by ME1.
- malate + NADP+ -> pmet_HMR_4091 in the mitochondria. (arm), encoded by ME2 or ME3.
- 5.0505e-06 prot_P23368 [extracellular] + pmet_HMR_4091 [mitochondria] -> CO2 [mitochondria] + NADPH [mitochondria] + pyruvate [mitochondria]. (No1), encoded by ME2.
- 2.0455e-06 prot_Q16798 [extracellular] + pmet_HMR_4091 [mitochondria] -> CO2 [mitochondria] + NADPH [mitochondria] + pyruvate [mitochondria]. (No2), encoded by ME3.
- CDP [cytosol] + H+ [cytosol] + PEP [cytosol] + 2.3501e-07 prot_P14618 [extracellular] -> CTP [cytosol] + pyruvate [cytosol]. (No1), encoded by PKM.
- acetone [cytosol] + H+ [cytosol] + NADPH [cytosol] + O2 [cytosol] + 1.177e-05 prot_P05181 [extracellular] -> H2O [cytosol] + hydroxyacetone [cytosol] + NADP+ [cytosol]. (No1), encoded by CYP2E1.
- H+ [cytosol] + hydroxyacetone [cytosol] + NADPH [cytosol] + O2 [cytosol] + 1.177e-05 prot_P05181 [extracellular] -> 2 H2O [cytosol] + methylglyoxal [cytosol] + NADP+ [cytosol]. (No1), encoded by CYP2E1.
- GSH + methylglyoxal -> pmet_HMR_3853 in the cytosol. (arm), encoded by GLO1 or GLOD4.
- pmet_HMR_3853 [cytosol] + 2.4582e-07 prot_Q04760 [extracellular] -> (R)-S-lactoylglutathione [cytosol]. (No1), encoded by GLO1.
- (R)-S-lactoylglutathione + H2O -> pmet_HMR_3857 in the cytosol. (arm), encoded by HAGH or HAGHL.
- pmet_HMR_3857 [cytosol] + 1.5964e-07 prot_Q16775 [extracellular] -> D-lactate [cytosol] + GSH [cytosol] + H+ [cytosol]. (No1), encoded by HAGH.
- D-lactate [cytosol] + 2 ferricytochrome C [mitochondria] -> 2 ferrocytochrome C [mitochondria] + 2 H+ [cytosol] + pyruvate [cytosol]. (R)-Lactate:Ferricytochrome-C 2-Oxidoreductase (EC 1.1.2.4), encoded by CYB5D1.
- D-lactaldehyde [cytosol] + GSH [cytosol] + NAD+ [cytosol] + 1.5288e-07 prot_P11766 [extracellular] -> (R)-S-lactoylglutathione [cytosol] + H+ [cytosol] + NADH [cytosol]. (reversible) (No1), encoded by ADH5.
- (R)-S-lactoylglutathione [cytosol] + H+ [cytosol] + NADH [cytosol] + 5.4466e-07 prot_P11766 [extracellular] -> D-lactaldehyde [cytosol] + GSH [cytosol] + NAD+ [cytosol]. (No1), encoded by ADH5.
- D-lactaldehyde + H2O + NAD+ -> pmet_HMR_8504 in the cytosol. (arm), encoded by ALDH3A2 or ALDH2 or ALDH1B1 or ALDH9A1 or ALDH7A1.
- 7.9365e-05 prot_P51648 [extracellular] + pmet_HMR_8504 [cytosol] -> D-lactate [cytosol] + 2 H+ [cytosol] + NADH [cytosol]. (No1), encoded by ALDH3A2.
- 7.9365e-05 prot_P05091 [extracellular] + pmet_HMR_8504 [cytosol] -> D-lactate [cytosol] + 2 H+ [cytosol] + NADH [cytosol]. (No2), encoded by ALDH2.
- 7.9365e-05 prot_P30837 [extracellular] + pmet_HMR_8504 [cytosol] -> D-lactate [cytosol] + 2 H+ [cytosol] + NADH [cytosol]. (No3), encoded by ALDH1B1.
- 7.9365e-05 prot_P49189 [extracellular] + pmet_HMR_8504 [cytosol] -> D-lactate [cytosol] + 2 H+ [cytosol] + NADH [cytosol]. (No4), encoded by ALDH9A1.
- 7.9365e-05 prot_P49419 [extracellular] + pmet_HMR_8504 [cytosol] -> D-lactate [cytosol] + 2 H+ [cytosol] + NADH [cytosol]. (No5), encoded by ALDH7A1.
- D-lactaldehyde + H+ + NADPH -> pmet_HMR_8509 in the cytosol. (arm), encoded by AKR7A2 or AKR1B1 or AKR1A1.
- 1.5518e-06 prot_O43488 [extracellular] + pmet_HMR_8509 [cytosol] -> NADP+ [cytosol] + propane-1,2-diol [cytosol]. (No1), encoded by AKR7A2.
- NAD+ + propane-1,2-diol -> pmet_HMR_8507 in the cytosol. (arm), encoded by PTGR3 or ADH5.
- 0.00057249 prot_Q8N4Q0 [extracellular] + pmet_HMR_8507 [cytosol] -> D-lactaldehyde [cytosol] + H+ [cytosol] + NADH [cytosol]. (No1), encoded by PTGR3.
- 1.5288e-07 prot_P11766 [extracellular] + pmet_HMR_8507 [cytosol] -> D-lactaldehyde [cytosol] + H+ [cytosol] + NADH [cytosol]. (No2), encoded by ADH5.
- NAD+ + propane-1,2-diol -> pmet_HMR_8508 in the cytosol. (arm), encoded by PTGR3 or ADH5.
- 0.00057249 prot_Q8N4Q0 [extracellular] + pmet_HMR_8508 [cytosol] -> H+ [cytosol] + lactaldehyde [cytosol] + NADH [cytosol]. (No1), encoded by PTGR3.
- H+ + lactaldehyde + NADPH -> pmet_HMR_3855 in the cytosol. (arm), encoded by AKR1B1 or AKR1B10.
- 1.9425e-06 prot_P15121 [extracellular] + pmet_HMR_3855 [cytosol] -> NADP+ [cytosol] + propane-1,2-diol [cytosol]. (No1), encoded by AKR1B1.
- 1.5518e-06 prot_O60218 [extracellular] + pmet_HMR_3855 [cytosol] -> NADP+ [cytosol] + propane-1,2-diol [cytosol]. (No2), encoded by AKR1B10.
- H2O + lactaldehyde + NAD+ -> pmet_HMR_8503 in the cytosol. (arm), encoded by ALDH3B1 or ALDH3A2 or ALDH9A1 or ALDH7A1 or ALDH1A3.
- 6.132e-06 prot_P43353 [extracellular] + pmet_HMR_8503 [cytosol] -> 2 H+ [cytosol] + L-lactate [cytosol] + NADH [cytosol]. (No1), encoded by ALDH3B1.
- 2 ferricytochrome C [mitochondria] + L-lactate [cytosol] -> 2 ferrocytochrome C [mitochondria] + 2 H+ [cytosol] + pyruvate [cytosol]. HMR_8514 (EC 1.1.2.4), encoded by CYB5D1.
- 7.9365e-05 prot_P51648 [extracellular] + pmet_HMR_8503 [cytosol] -> 2 H+ [cytosol] + L-lactate [cytosol] + NADH [cytosol]. (No2), encoded by ALDH3A2.
- 7.9365e-05 prot_P49189 [extracellular] + pmet_HMR_8503 [cytosol] -> 2 H+ [cytosol] + L-lactate [cytosol] + NADH [cytosol]. (No3), encoded by ALDH9A1.
- 7.9365e-05 prot_P49419 [extracellular] + pmet_HMR_8503 [cytosol] -> 2 H+ [cytosol] + L-lactate [cytosol] + NADH [cytosol]. (No4), encoded by ALDH7A1.
- 6.132e-06 prot_P47895 [extracellular] + pmet_HMR_8503 [cytosol] -> 2 H+ [cytosol] + L-lactate [cytosol] + NADH [cytosol]. (No5), encoded by ALDH1A3.
- 1.5288e-07 prot_P11766 [extracellular] + pmet_HMR_8508 [cytosol] -> H+ [cytosol] + lactaldehyde [cytosol] + NADH [cytosol]. (No2), encoded by ADH5.
- 1.9425e-06 prot_P15121 [extracellular] + pmet_HMR_8509 [cytosol] -> NADP+ [cytosol] + propane-1,2-diol [cytosol]. (No2), encoded by AKR1B1.
- 2.0276e-05 prot_P14550 [extracellular] + pmet_HMR_8509 [cytosol] -> NADP+ [cytosol] + propane-1,2-diol [cytosol]. (No3), encoded by AKR1A1.
- pmet_HMR_3857 [cytosol] + 1.5964e-07 prot_Q6PII5 [extracellular] -> D-lactate [cytosol] + GSH [cytosol] + H+ [cytosol]. (No2), encoded by HAGHL.
- pmet_HMR_3853 [cytosol] + 2.4582e-07 prot_Q9HC38 [extracellular] -> (R)-S-lactoylglutathione [cytosol]. (No2), encoded by GLOD4.
- H+ + methylglyoxal + NADH -> pmet_HMR_3854 in the cytosol. (arm), encoded by AKR1B1 or AKR1B10.
- 0.00064599 prot_P15121 [extracellular] + pmet_HMR_3854 [cytosol] -> lactaldehyde [cytosol] + NAD+ [cytosol]. (No1), encoded by AKR1B1.
- 5.4466e-07 prot_O60218 [extracellular] + pmet_HMR_3854 [cytosol] -> lactaldehyde [cytosol] + NAD+ [cytosol]. (No2), encoded by AKR1B10.
- H+ + methylglyoxal + NADPH -> pmet_HMR_8497 in the cytosol. (arm), encoded by AKR7A2 or AKR1B1 or AKR1A1.
- 1.5518e-06 prot_O43488 [extracellular] + pmet_HMR_8497 [cytosol] -> hydroxyacetone [cytosol] + NADP+ [cytosol]. (No1), encoded by AKR7A2.
- H+ + hydroxyacetone + NADPH -> pmet_HMR_8500 in the cytosol. (arm), encoded by AKR7A2 or AKR1B1 or AKR1A1.
- 1.5518e-06 prot_O43488 [extracellular] + pmet_HMR_8500 [cytosol] -> NADP+ [cytosol] + propane-1,2-diol [cytosol]. (No1), encoded by AKR7A2.
- 1.9425e-06 prot_P15121 [extracellular] + pmet_HMR_8500 [cytosol] -> NADP+ [cytosol] + propane-1,2-diol [cytosol]. (No2), encoded by AKR1B1.
- 4.2735e-05 prot_P14550 [extracellular] + pmet_HMR_8500 [cytosol] -> NADP+ [cytosol] + propane-1,2-diol [cytosol]. (No3), encoded by AKR1A1.
- 0.00064599 prot_P15121 [extracellular] + pmet_HMR_8497 [cytosol] -> hydroxyacetone [cytosol] + NADP+ [cytosol]. (No2), encoded by AKR1B1.
- 4.2735e-05 prot_P14550 [extracellular] + pmet_HMR_8497 [cytosol] -> hydroxyacetone [cytosol] + NADP+ [cytosol]. (No3), encoded by AKR1A1.
- H+ [cytosol] + methylglyoxal [cytosol] + NADPH [cytosol] + 3.3029e-06 prot_Q9UBQ7 [extracellular] -> D-lactaldehyde [cytosol] + NADP+ [cytosol]. (No1), encoded by GRHPR.
- H2O + lactaldehyde + NAD+ -> pmet_HMR_8506 in the mitochondria. (arm), encoded by ALDH3A2 or ALDH2 or ALDH1B1 or ALDH9A1 or ALDH7A1.
- 7.9365e-05 prot_P51648 [extracellular] + pmet_HMR_8506 [mitochondria] -> 2 H+ [mitochondria] + L-lactate [mitochondria] + NADH [mitochondria]. (No1), encoded by ALDH3A2.
- 7.9365e-05 prot_P05091 [extracellular] + pmet_HMR_8506 [mitochondria] -> 2 H+ [mitochondria] + L-lactate [mitochondria] + NADH [mitochondria]. (No2), encoded by ALDH2.
- 7.9365e-05 prot_P30837 [extracellular] + pmet_HMR_8506 [mitochondria] -> 2 H+ [mitochondria] + L-lactate [mitochondria] + NADH [mitochondria]. (No3), encoded by ALDH1B1.
- 7.9365e-05 prot_P49189 [extracellular] + pmet_HMR_8506 [mitochondria] -> 2 H+ [mitochondria] + L-lactate [mitochondria] + NADH [mitochondria]. (No4), encoded by ALDH9A1.
- 7.9365e-05 prot_P49419 [extracellular] + pmet_HMR_8506 [mitochondria] -> 2 H+ [mitochondria] + L-lactate [mitochondria] + NADH [mitochondria]. (No5), encoded by ALDH7A1.
- (R)-S-lactoylglutathione + H2O -> pmet_HMR_8511 in the mitochondria. (arm), encoded by HAGH or HAGHL.
- 1.5964e-07 prot_Q16775 [extracellular] + pmet_HMR_8511 [mitochondria] -> D-lactate [mitochondria] + GSH [mitochondria] + H+ [mitochondria]. (No1), encoded by HAGH.
- 1.5964e-07 prot_Q6PII5 [extracellular] + pmet_HMR_8511 [mitochondria] -> D-lactate [mitochondria] + GSH [mitochondria] + H+ [mitochondria]. (No2), encoded by HAGHL.
- DHAP [cytosol] + 4.085e-05 prot_Q13825 [extracellular] -> methylglyoxal [cytosol] + Pi [cytosol]. (No1), encoded by AUH.